# Starch and sucrose metabolism - Klebsiella aerogenes EA1509E
KEGG pathway ear00500
Organism: Klebsiella aerogenes EA1509E (Prokaryotes > Bacteria > Enterobacteria > Klebsiella)
Genes are placed on KEGG's reference pathway by orthology. The organism may not use every step.
Class: Metabolism > Carbohydrate metabolism

## Glycogen biosynthesis, glucose-1P => glycogen/starch (module M00854, complete in this genome)
1) D-Glucose 1-phosphate => UDP-glucose. UTP + D-Glucose 1-phosphate <=> Diphosphate + UDP-glucose (R00289, EC 2.7.7.9). Catalysed by UTP--glucose-1-phosphate uridylyltransferase: CCG29171, CCG30532.
2) UDP-glucose => Amylose. Reaction R00292. No gene is listed for this step.
3) From the substrate of step 1: D-Glucose 1-phosphate => ADP-glucose. ATP + D-Glucose 1-phosphate <=> Diphosphate + ADP-glucose (R00948, EC 2.7.7.27). Catalysed by glucose-1-phosphate adenylyltransferase: CCG32921.
4) ADP-glucose => Amylose. ADP-glucose + Amylose <=> ADP + Amylose (R02421, EC 2.4.1.21). Catalysed by starch synthase: CCG32922.
5) Amylose <=> Starch (R02110, EC 2.4.1.18). Catalysed by 1,4-alpha-glucan branching enzyme: CCG32919.

## Glycogen degradation, glycogen => glucose-6P (module M00855, complete in this genome)
1) Starch => D-Glucose 1-phosphate. Starch + Orthophosphate <=> Amylose + D-Glucose 1-phosphate (R02111, EC 2.4.1.1). Catalysed by glycogen phosphorylase: CCG32923, CCG32929; 4-alpha-glucanotransferase: CCG32930; glycogen debranching enzyme: CCG32920.
2) D-Glucose 1-phosphate <=> D-Glucose 6-phosphate (R08639, EC 5.4.2.2). Catalysed by phosphoglucomutase: CCG31158.

## Further reactions
- D-Glucose => D-Glucose 6-phosphate. ATP + D-Glucose <=> ADP + D-Glucose 6-phosphate (R00299, EC 2.7.1.2). Catalysed by glucokinase: CCG28869.
- alpha,alpha-Trehalose => D-Glucose. alpha,alpha-Trehalose + H2O <=> 2 D-Glucose (R00010, EC 3.2.1.28). Catalysed by alpha,alpha-trehalase: Trehalase (CCG29515), CCG32830.
- D-Glucose 6-phosphate <=> D-Fructose 6-phosphate (R00771, EC 5.3.1.9). Catalysed by glucose-6-phosphate isomerase: CCG32327.
- UDP-glucose + D-Glucose 6-phosphate => alpha,alpha'-Trehalose 6-phosphate. UDP-glucose + alpha-D-Glucose 6-phosphate <=> UDP + alpha,alpha'-Trehalose 6-phosphate (R02737, EC 2.4.1.15). Catalysed by trehalose 6-phosphate synthase: CCG29413.
- alpha,alpha'-Trehalose 6-phosphate => D-Glucose + D-Glucose 6-phosphate. H2O + alpha,alpha'-Trehalose 6-phosphate <=> D-Glucose + D-Glucose 6-phosphate (R00837, EC 3.2.1.122, 3.2.1.93). Catalysed by trehalose-6-phosphate hydrolase: CCG32101; maltose-6'-phosphate glucosidase: CCG32619.
- alpha,alpha'-Trehalose 6-phosphate => alpha,alpha-Trehalose. alpha,alpha'-Trehalose 6-phosphate + H2O <=> alpha,alpha-Trehalose + Orthophosphate (R02778, EC 3.1.3.12). Catalysed by trehalose 6-phosphate phosphatase: CCG29412.
- alpha,alpha-Trehalose => alpha,alpha'-Trehalose 6-phosphate. alpha,alpha-Trehalose + Protein N(pi)-phospho-L-histidine <=> alpha,alpha'-Trehalose 6-phosphate + Protein histidine (R02780, EC 2.7.1.201). Catalysed by sugar PTS system EIIA component: CCG28839; trehalose PTS system EIIBC or EIIBCA component: CCG32100.
- Cellobiose => D-Glucose. Cellobiose + H2O <=> 2 D-Glucose (R00306, EC 3.2.1.21). Catalysed by beta-glucosidase: CCG29115, CCG29660.
- Cellobiose => 6-Phospho-beta-D-glucosyl-(1,4)-D-glucose. Protein N(pi)-phospho-L-histidine + Cellobiose <=> Protein histidine + 6-Phospho-beta-D-glucosyl-(1,4)-D-glucose (R11172, EC 2.7.1.205). Catalysed by cellobiose PTS system EIIA component: CCG29628, CCG30090, CCG32370; cellobiose PTS system EIIB component: CCG29626, CCG30092, CCG32104, CCG32369, CCG32648; cellobiose PTS system EIIC component: CCG29627, CCG30091, CCG30093, CCG31889, CCG32102, CCG32647.
- 6-Phospho-beta-D-glucosyl-(1,4)-D-glucose => D-Glucose 6-phosphate + D-Glucose. 6-Phospho-beta-D-glucosyl-(1,4)-D-glucose + H2O <=> D-Glucose + D-Glucose 6-phosphate (R00839, EC 3.2.1.86). Catalysed by 6-phospho-beta-glucosidase: CCG29630, CCG32103; 6-phospho-beta-glucosidase: CCG29105, CCG30096, Beta-glucosidase (CCG30299), CCG31033, CCG33418, CCG33667, CCG34056.
- Cellodextrin => Cellobiose + D-Glucose. Cellodextrin + (n-2) H2O <=> (n-2) D-Glucose + Cellobiose (R02887, EC 3.2.1.21). Catalysed by beta-glucosidase: CCG29115, CCG29660.
- Starch <=> Dextrin + Maltose (R02112, EC 3.2.1.1). Catalysed by alpha-amylase: CCG29342, CCG32772; maltose alpha-D-glucosyltransferase / alpha-amylase: CCG30120.
- Maltose => D-Glucose. Maltose + H2O <=> 2 D-Glucose (R00028, EC 3.2.1.20). Catalysed by alpha-glucosidase: CCG31028, CCG31486.
- Maltose <=> alpha,alpha-Trehalose (R01557, EC 5.4.99.16). Catalysed by maltose alpha-D-glucosyltransferase / alpha-amylase: CCG30120.
- Maltose => Maltose 6'-phosphate. Protein N(pi)-phospho-L-histidine + Maltose <=> Protein histidine + Maltose 6'-phosphate (R04111, EC 2.7.1.208). Catalysed by alpha-glucoside PTS system EIICB component: CCG32618, CCG32695; sugar PTS system EIIA component: CCG28839; maltose/glucose PTS system EIICB component: CCG30287.
- Maltose 6'-phosphate => D-Glucose + D-Glucose 6-phosphate. H2O + Maltose 6'-phosphate <=> D-Glucose + D-Glucose 6-phosphate (R00838, EC 3.2.1.122). Catalysed by maltose-6'-phosphate glucosidase: CCG32619.
- Maltose => D-Glucose + Amylose. Amylose + n D-Glucose <=> n Maltose (R05196, EC 2.4.1.25). Catalysed by 4-alpha-glucanotransferase: CCG32930.
- Maltodextrin => Maltose. Maltodextrin + H2O <=> Maltose (R11262, EC 3.2.1.1). Catalysed by alpha-amylase: CCG29342, CCG32772; maltose alpha-D-glucosyltransferase / alpha-amylase: CCG30120.
- Sucrose => D-Glucose + D-Fructose. Sucrose + H2O <=> D-Fructose + D-Glucose (R00801, EC 3.2.1.20, 3.2.1.26). Catalysed by alpha-glucosidase: CCG31028, CCG31486; beta-fructofuranosidase: CCG30811, CCG33544.
- D-Fructose => D-Fructose 6-phosphate. ATP + D-Fructose <=> ADP + D-Fructose 6-phosphate (R00760, EC 2.7.1.4). Catalysed by fructokinase: CCG30089, CCG30809, CCG31493, CCG32691.
- Sucrose => Sucrose 6-phosphate. Sucrose + Protein N(pi)-phospho-L-histidine <=> Sucrose 6-phosphate + Protein histidine (R00811, EC 2.7.1.211). Catalysed by sucrose PTS system EIIBCA or EIIBC component: CCG30810.
- Sucrose 6-phosphate => D-Fructose + D-Glucose 6-phosphate. Sucrose 6-phosphate + H2O <=> D-Fructose + D-Glucose 6-phosphate (R03921, EC 3.2.1.26). Catalysed by beta-fructofuranosidase: CCG30811, CCG33544.
- UDP-glucose => Cellulose. UDP-glucose + Cellulose <=> UDP + Cellulose (R02889, EC 2.4.1.12). Catalysed by cellulose synthase (UDP-forming): CCG32813.
- beta-D-Glucoside => D-Glucose. beta-D-Glucoside + H2O <=> D-Glucose + ROH (R03527, EC 3.2.1.21). Catalysed by beta-glucosidase: CCG29115, CCG29660.

## Modules complete in this genome
- Glycogen degradation, glycogen => glucose-6P (M00855)
- Glycogen biosynthesis, glucose-1P => glycogen/starch (M00854)
